Mada106 (Talon-Jost/SynCom): adenosine nucleotides degradation I
Organism: an organism or community that the file does not name
15 reactions and 4 genes.

1. AMP aminohydrolase, EC 3.5.4.17, 3.5.4.6
   H2O + H+ + AMP => NH3 + IMP  (cytosol)
   Genes: gnl_DSMZ_unitig_0_quiver_consensus_523166_522204

2. IMP:NAD+ oxidoreductase, EC 1.1.1.205, 1.2.1.14
   H2O + NAD + IMP <=> H+ + NADH + XMP  (cytosol)
   Genes: gnl_DSMZ_unitig_0_quiver_consensus_2469642_2468164 or gnl_DSMZ_unitig_0_quiver_consensus_248370_246955

3. Adenosine ribohydrolase, EC 3.2.2.1
   H2O + Adenosine => Adenine + D-Ribose  (cytosol)
   Genes: gnl_DSMZ_unitig_0_quiver_consensus_3034485_3034976

4. Xanthosine ribohydrolase, EC 3.2.2.1
   H2O + Xanthosine <=> D-Ribose + XAN  (cytosol)
   Genes: gnl_DSMZ_unitig_0_quiver_consensus_3034485_3034976

5. N-D-ribosylpurine ribohydrolase, EC 3.2.2.1
   H2O + Nebularine <=> D-Ribose + Purine  (cytosol)
   Genes: gnl_DSMZ_unitig_0_quiver_consensus_3034485_3034976

6. N-D-ribosylpurine ribohydrolase, EC 3.2.2.1
   H2O + Nebularine <=> Purine + beta-D-Ribofuranose  (cytosol)
   Genes: gnl_DSMZ_unitig_0_quiver_consensus_3034485_3034976

7. Adenosine ribohydrolase, EC 3.2.2.1
   H2O + Adenosine <=> Adenine + beta-D-Ribofuranose  (cytosol)
   Genes: gnl_DSMZ_unitig_0_quiver_consensus_3034485_3034976

8. Guanosine ribohydrolase, EC 3.2.2.1
   H2O + Guanosine <=> Guanine + beta-D-Ribofuranose  (cytosol)
   Genes: gnl_DSMZ_unitig_0_quiver_consensus_3034485_3034976

9. Inosine ribohydrolase, EC 3.2.2.1
   H2O + Inosine <=> HYXN + beta-D-Ribofuranose  (cytosol)
   Genes: gnl_DSMZ_unitig_0_quiver_consensus_3034485_3034976

10. Xanthosine ribohydrolase, EC 3.2.2.1
   H2O + Xanthosine <=> XAN + beta-D-Ribofuranose  (cytosol)
   Genes: gnl_DSMZ_unitig_0_quiver_consensus_3034485_3034976

11. N-Ribosylnicotinamide ribohydrolase, EC 3.2.2.1
   H2O + N-Ribosylnicotinamide => H+ + D-Ribose + Nicotinamide  (cytosol)
   Genes: gnl_DSMZ_unitig_0_quiver_consensus_3034485_3034976

12. Guanosine ribohydrolase, EC 3.2.2.1
   H2O + Guanosine => D-Ribose + Guanine  (cytosol)
   Genes: gnl_DSMZ_unitig_0_quiver_consensus_3034485_3034976

13. Inosine ribohydrolase, EC 3.2.2.1
   H2O + Inosine => D-Ribose + HYXN  (cytosol)
   Genes: gnl_DSMZ_unitig_0_quiver_consensus_3034485_3034976

14. 6-thioinosine 5'-monophosphate:NAD+ oxidoreductase, EC 1.1.1.205, 1.2.1.14
   H2O + NAD + 6-Thioinosine 5'-monophosphate <=> H+ + NADH + 6-Thioxanthine 5'-monophosphate  (cytosol)
   Genes: gnl_DSMZ_unitig_0_quiver_consensus_2469642_2468164 or gnl_DSMZ_unitig_0_quiver_consensus_248370_246955

15. N-ribosylnicotinamide ribohydrolase, EC 3.2.2.1
   H2O + N-Ribosylnicotinamide => H+ + Nicotinamide + beta-D-Ribofuranose  (cytosol)
   Genes: gnl_DSMZ_unitig_0_quiver_consensus_3034485_3034976